SRR9206290.asm1 (Gibbons-Lab/2021_microbiome_course_data): Membrane Lipid Metabolism
Organism: an organism or community that the file does not name
36 reactions and 15 genes.
The model file names no subsystems; reactions are grouped by the subsystem or pathway that their identifiers have in BiGG, VMH, KEGG or MetaCyc, so a group may be only a fragment of its pathway.

reaction | equation | compartment | EC | gene rule | PMID
Acetyl-CoA carboxylase | Acetyl-CoA + ATP + Bicarbonate → ADP + H+ + Malonyl CoA + Phosphate | cytosol | 6.4.1.2 | k141_116_103 or k141_50_60 or k141_50_61 or k141_89_23 or k141_89_24 or (k141_105_29 and k141_89_23) or (k141_50_61 and k141_89_24) or (k141_50_62 and k141_89_23) or (k141_89_23 and k141_89_24) or (k141_89_23 and k141_89_25) or (k141_105_29 and k141_89_23 and k141_89_25) | -
Malonyl-CoA-ACP transacylase | Acyl carrier protein + Malonyl CoA ⇌ CoA + Malonyl-[acyl-carrier protein] | cytosol | 2.3.1.-, 2.3.1.0, 2.3.1.39, 2.3.1.85, 2.3.1.86 | k141_46_440 or (k141_113_56 and k141_46_440) | -
Acyl-CoA dehydrogenase (hexanoyl-CoA) | FAD + Hexanoyl-CoA (n-C6:0CoA) ⇌ FADH2 + Trans-Hex-2-enoyl-CoA | cytosol | 1.3.99.3 | k141_67_3 | -
3-hydroxyacyl-CoA dehydratase (3-hydroxyhexanoyl-CoA) | (S)-3-Hydroxyhexanoyl-CoA ⇌ H2O + Trans-Hex-2-enoyl-CoA | cytosol | 4.2.1.17, 4.2.1.74 | k141_107_22 | -
Acyl-CoA dehydrogenase (octanoyl-CoA) | FAD + Octanoyl-CoA (n-C8:0CoA) ⇌ FADH2 + Trans-Oct-2-enoyl-CoA | cytosol | 1.3.3.6, 1.3.8.7, 1.3.8.8, 1.3.99.-, 1.3.99.3 | k141_67_3 | -
3-hydroxyacyl-CoA dehydratase (3-hydroxyoctanoyl-CoA) | (S)-3-Hydroxyoctanoyl-CoA ⇌ H2O + Trans-Oct-2-enoyl-CoA | cytosol | 4.2.1.17, 4.2.1.74 | k141_107_22 | -
Acyl-CoA dehydrogenase (decanoyl-CoA) | Decanoyl-CoA (n-C10:0CoA) + FAD ⇌ Trans-Dec-2-enoyl-CoA + FADH2 | cytosol | 1.3.99.3 | k141_67_3 | -
3-hydroxyacyl-CoA dehydratase (3-hydroxydecanoyl-CoA) | (S)-3-Hydroxydecanoyl-CoA ⇌ Trans-Dec-2-enoyl-CoA + H2O | cytosol | 4.2.1.17, 4.2.1.74 | k141_107_22 | -
Acyl-CoA dehydrogenase (dodecanoyl-CoA) | Dodecanoyl-CoA (n-C12:0CoA) + FAD ⇌ Trans-Dodec-2-enoyl-CoA + FADH2 | cytosol | 1.3.3.6, 1.3.8.7, 1.3.8.8, 1.3.99.-, 1.3.99.3 | k141_67_3 | -
3-hydroxyacyl-CoA dehydratase (3-hydroxydodecanoyl-CoA) | (S)-3-Hydroxydodecanoyl-CoA ⇌ Trans-Dodec-2-enoyl-CoA + H2O | cytosol | 4.2.1.17, 4.2.1.74 | k141_107_22 | -
Acyl-CoA dehydrogenase (tetradecanoyl-CoA) | FAD + Tetradecanoyl-CoA (n-C14:0CoA) ⇌ FADH2 + Trans-Tetradec-2-enoyl-CoA | cytosol | 1.3.3.6, 1.3.8.7, 1.3.8.8, 1.3.8.9, 1.3.99.-, 1.3.99.3 | k141_67_3 | -
3-cis-2-trans-enoyl-CoA isomerase | Tetradecenoyl-CoA (n-C14:1CoA) ⇌ Trans-Tetradec-2-enoyl-CoA | cytosol | 5.3.3.8 | k141_107_22 | -
3-hydroxyacyl-CoA dehydratase (3-hydroxytetradecanoyl-CoA) | (S)-3-Hydroxytetradecanoyl-CoA ⇌ H2O + Trans-Tetradec-2-enoyl-CoA | cytosol | 4.2.1.17, 4.2.1.74 | k141_107_22 | -
Acyl-CoA dehydrogenase (hexadecanoyl-CoA) | FAD + Palmitoyl-CoA (n-C16:0CoA) ⇌ FADH2 + Trans-Hexadec-2-enoyl-CoA | cytosol | 1.3.3.6, 1.3.8.7, 1.3.8.8, 1.3.8.9, 1.3.99.-, 1.3.99.3 | k141_67_3 | -
3-cis-2-trans-enoyl-CoA isomerase | Hexadecenoyl-CoA (n-C16:1CoA) ⇌ Trans-Hexadec-2-enoyl-CoA | cytosol | 5.3.3.8 | k141_107_22 | -
3-hydroxyacyl-CoA dehydratase (3-hydroxyhexadecanoyl-CoA) | (S)-3-Hydroxyhexadecanoyl-CoA ⇌ H2O + Trans-Hexadec-2-enoyl-CoA | cytosol | 4.2.1.17, 4.2.1.74 | k141_107_22 | -
Acyl-CoA dehydrogenase (octadecanoyl-CoA) | FAD + Stearoyl-CoA (n-C18:0CoA) ⇌ FADH2 + Trans-Octadec-2-enoyl-CoA | cytosol | - | k141_67_3 | -
3-cis-2-trans-enoyl-CoA isomerase | Octadecenoyl-CoA (n-C18:1CoA) ⇌ Trans-Octadec-2-enoyl-CoA | cytosol | 5.3.3.8 | k141_107_22 | -
3-hydroxyacyl-CoA dehydratase (3-hydroxyoctadecanoyl-CoA) | (S)-3-Hydroxyoctadecanoyl-CoA ⇌ H2O + Trans-Octadec-2-enoyl-CoA | cytosol | 4.2.1.134, 4.2.1.17 | k141_107_22 | -
3-hydroxyacyl-CoA dehydratase (3-hydroxybutanoyl-CoA) | (S)-3-Hydroxybutanoyl-CoA ⇌ Crotonoyl-CoA + H2O | cytosol | 4.2.1.150, 4.2.1.17, 4.2.1.55 | k141_107_22 | -
Acyl-CoA dehydrogenase (butanoyl-CoA) | Crotonoyl-CoA + FADH2 → Butanoyl-CoA + FAD | cytosol | - | k141_67_1 or k141_67_2 or k141_67_3 | -
Acetyl-CoA C-acyltransferase (butanoyl-CoA) (r) | Acetyl-CoA + Butanoyl-CoA ⇌ 3-Oxohexanoyl-CoA + CoA | cytosol | 2.3.1.16, 2.3.1.9 | - | -
Acyl-CoA dehydrogenase (butanoyl-CoA) | Butanoyl-CoA + FAD → Crotonoyl-CoA + FADH2 | cytosol | 1.3.3.6, 1.3.8.1, 1.3.8.7, 1.3.99.-, 1.3.99.3 | k141_67_3 | -
3-hydroxyacyl-CoA dehydrogenase (acetoacetyl-CoA) | (S)-3-Hydroxybutanoyl-CoA + NAD+ → Acetoacetyl-CoA + H+ + NADH | cytosol | 1.1.1.35 | k141_46_67 | -
3-hydroxyacyl-CoA dehydrogenase (3-oxohexanoyl-CoA) | (S)-3-Hydroxyhexanoyl-CoA + NAD+ → 3-Oxohexanoyl-CoA + H+ + NADH | cytosol | 1.1.1.211, 1.1.1.35 | k141_46_67 | -
3-hydroxyacyl-CoA dehydrogenase (3-oxooctanoyl-CoA) | (S)-3-Hydroxyoctanoyl-CoA + NAD+ → 3-Oxooctanoyl-CoA + H+ + NADH | cytosol | 1.1.1.211, 1.1.1.35 | k141_46_67 | -
3-hydroxyacyl-CoA dehydrogenase (3-oxodecanoyl-CoA) | (S)-3-Hydroxydecanoyl-CoA + NAD+ → 3-Oxodecanoyl-CoA + H+ + NADH | cytosol | 1.1.1.211, 1.1.1.35 | k141_46_67 | -
3-hydroxyacyl-CoA dehydrogenase (3-oxododecanoyl-CoA) | (S)-3-Hydroxydodecanoyl-CoA + NAD+ → 3-Oxododecanoyl-CoA + H+ + NADH | cytosol | 1.1.1.211, 1.1.1.35 | k141_46_67 | -
3-hydroxyacyl-CoA dehydrogenase (3-oxotetradecanoyl-CoA) | (S)-3-Hydroxytetradecanoyl-CoA + NAD+ → 3-Oxotetradecanoyl-CoA + H+ + NADH | cytosol | 1.1.1.211, 1.1.1.35 | k141_46_67 | -
Acetyl-CoA C-acyltransferase (3-oxovaleryl-CoA) | Acetyl-CoA + Propanoyl-CoA ⇌ 3-Ocopentanoyl-CoA + CoA | cytosol | - | - | -
3-hydroxyacyl-CoA dehydrogenase (3-hydroxyacyl-CoA dehydrogenase (3-oxovaleryl-CoA)) | 3-Ocopentanoyl-CoA + H+ + NADH ⇌ 3-Hydroxypentoyl-CoA + NAD+ | cytosol | - | k141_46_67 | -
3-hydroxyacyl-CoA dehydratase (3-hydroxypentanoyl-CoA) | 3-Hydroxypentoyl-CoA ⇌ H2O + Pent-2-enoyl-CoA | cytosol | - | k141_107_22 | -
3-hydroxyacyl-CoA dehydrogenase (3-oxohexadecanoyl-CoA) | 3-Oxohexadecanoyl-CoA + H+ + NADH ⇌ (S)-3-Hydroxyhexadecanoyl-CoA + NAD+ | cytosol | 1.1.1.211, 1.1.1.35 | - | -
3-hydroxyacyl-CoA dehydrogenase (3-oxohexadecanoyl-CoA) | (S)-3-Hydroxyhexadecanoyl-CoA + NAD+ → 3-Oxohexadecanoyl-CoA + H+ + NADH | cytosol | 1.1.1.211, 1.1.1.35 | k141_46_67 | -
3-hydroxyacyl-CoA dehydrogenase (3-oxooctadecanoyl-CoA), peroxisomal | 3-Oxooctadecanoyl-CoA + H+ + NADH ⇌ (S)-3-Hydroxyoctadecanoyl-CoA + NAD+ | cytosol | 1.1.1.35 | - | -
3-hydroxyacyl-CoA dehydrogenase (3-oxooctadecanoyl-CoA) | (S)-3-Hydroxyoctadecanoyl-CoA + NAD+ → 3-Oxooctadecanoyl-CoA + H+ + NADH | cytosol | 1.1.1.35 | k141_107_22 | -

Genes: k141_116_103, k141_50_60, k141_50_61, k141_89_23, k141_89_24, k141_105_29, k141_50_62, k141_89_25, k141_67_3, k141_67_1, k141_67_2, k141_107_22, k141_46_67, k141_46_440, k141_113_56